agita_genomic (mishakula-group/Dechloromonas_agitata_GSM): L-arabinose degradation IV
Organism: an organism or community that the file does not name
3 reactions and 2 genes.

1. Glycolate:NAD+ oxidoreductase, EC 1.1.1.29
   NAD-c0 + Glycolate-c0 => H+-c0 + Glyoxalate-c0 + NADH-c0  (cytosol)
   Genes: NZ_KI912532_1_240290_239343
   KEGG R00717; MetaNetX MNXR100331

2. acetyl-CoA:glyoxylate C-acetyltransferase (thioester-hydrolysing, carboxymethyl-forming), EC 2.3.3.9, 4.1.3.2
   H2O-c0 + Glyoxalate-c0 + Acetyl-CoA-c0 => H+-c0 + CoA-c0 + L-Malate-c0  (cytosol)
   Genes: NZ_KI912532_1_3469975_3471546
   KEGG R00472; MetaNetX MNXR101347

3. D-Glycerate:NAD+ 2-oxidoreductase, EC 1.1.1.81
   NAD-c0 + Glycerate-c0 <=> H+-c0 + NADH-c0 + Hydroxypyruvate-c0  (cytosol)
   Genes: NZ_KI912532_1_240290_239343
   KEGG R01388; MetaNetX MNXR100325

Genes: NZ_KI912532_1_3469975_3471546, NZ_KI912532_1_240290_239343